Pathway: Benzoate degradation - Streptomyces sp. N50
KEGG pathway strk00362
Organism: Streptomyces sp. N50 (Prokaryotes > Bacteria > Actinomycetota > Streptomyces)
Projected from a reference pathway through KEGG orthologs, so not all of it need apply to this organism.
Only part of this genome's gene assignments is listed here.
Class: Metabolism > Xenobiotics biodegradation and metabolism

## Reactions
2-Oxo-2,3-dihydrofuran-5-acetate => 3-Oxoadipate. 2-Oxo-2,3-dihydrofuran-5-acetate + H2O <=> 3-Oxoadipate (R02991, EC 3.1.1.24). Catalysed by 3-oxoadipate enol-lactonase / 4-carboxymuconolactone decarboxylase: pcaC (R2B38_34315).
2-Hydroxy-2,4-pentadienoate => 4-Hydroxy-2-oxopentanoate. 2-Hydroxy-2,4-pentadienoate + H2O <=> 4-Hydroxy-2-oxopentanoate (R02601, EC 4.2.1.80). Catalysed by 2-keto-4-pentenoate hydratase: mhpD (R2B38_42055).
2-Maleylacetate => 3-Oxoadipate. 3-Oxoadipate + NAD+ <=> 2-Maleylacetate + NADH + H+ (R02988, EC 1.3.1.32). Catalysed by maleylacetate reductase: R2B38_37750.
3-Oxoadipyl-CoA => Succinyl-CoA + Acetyl-CoA. Succinyl-CoA + Acetyl-CoA <=> CoA + 3-Oxoadipyl-CoA (R00829, EC 2.3.1.16). Catalysed by acetyl-CoA acyltransferase: R2B38_04125, R2B38_10860, R2B38_43955.
2-Maleylacetate => 3-Oxoadipate. 3-Oxoadipate + NADP+ <=> 2-Maleylacetate + NADPH + H+ (R02989, EC 1.3.1.32). Catalysed by maleylacetate reductase: R2B38_37750.
3,4-Dihydroxybenzoate => 3-Carboxy-cis,cis-muconate. 3,4-Dihydroxybenzoate + Oxygen <=> 3-Carboxy-cis,cis-muconate (R01631, EC 1.13.11.3). Catalysed by protocatechuate 3,4-dioxygenase, alpha subunit: pcaG (R2B38_36520); protocatechuate 3,4-dioxygenase, beta subunit: pcaH (R2B38_36525).
3-Carboxy-cis,cis-muconate => 2-Carboxy-2,5-dihydro-5-oxofuran-2-acetate. 2-Carboxy-2,5-dihydro-5-oxofuran-2-acetate <=> 3-Carboxy-cis,cis-muconate (R03307, EC 5.5.1.2). Catalysed by 3-carboxy-cis,cis-muconate cycloisomerase: pcaB (R2B38_36515).
2-Carboxy-2,5-dihydro-5-oxofuran-2-acetate <=> 2-Oxo-2,3-dihydrofuran-5-acetate. 2-Carboxy-2,5-dihydro-5-oxofuran-2-acetate <=> 2-Oxo-2,3-dihydrofuran-5-acetate + CO2 (R03470, EC 4.1.1.44). Catalysed by 3-oxoadipate enol-lactonase / 4-carboxymuconolactone decarboxylase: pcaC.
3-Oxopimeloyl-CoA => Glutaryl-CoA. 3-Oxopimeloyl-CoA + CoA <=> Glutaryl-CoA + Acetyl-CoA (R05586, EC 2.3.1.16). Catalysed by acetyl-CoA acyltransferase: R2B38_04125, R2B38_10860, R2B38_43955.
Acetoacetyl-CoA => Acetyl-CoA. 2 Acetyl-CoA <=> CoA + Acetoacetyl-CoA (R00238, EC 2.3.1.16). Catalysed by acetyl-CoA acyltransferase: R2B38_04125, R2B38_10860, R2B38_43955.
(1E)-4-Oxobut-1-ene-1,2,4-tricarboxylate => 4-Carboxy-4-hydroxy-2-oxoadipate. 4-Carboxy-4-hydroxy-2-oxoadipate <=> (1E)-4-Oxobut-1-ene-1,2,4-tricarboxylate + H2O (R04478, EC 4.2.1.83). Catalysed by 4-oxalmesaconate hydratase: R2B38_44730.
